A KEGG organism pathway
Organism: Treponema pallidum subsp. pallidum DAL-1 (Prokaryotes > Bacteria > Spirochaetota > Treponema)
The steps and any description are KEGG's general ones. This genome's genes are matched to them by orthology.

[Reactions]
* Hexadecanoic acid => Palmitoyl-CoA. ATP + Hexadecanoic acid + CoA <=> AMP + Palmitoyl-CoA + Diphosphate (R01280, EC 6.2.1.3). Catalysed by long-chain-fatty-acid---CoA ligase: fadD1 (TPADAL_0145).

Name of this pathway: Fatty acid metabolism - Treponema pallidum subsp. pallidum DAL-1
KEGG pathway tpu01212
Class: Pathway map

[Modules complete in this genome]
* beta-Oxidation, acyl-CoA synthesis (M00086)
